Glutathione metabolism in Yarrowia lipolytica CLIB122
Subsystem of blankName (JBiaggi/GECKO), a genome-scale metabolic model of Yarrowia lipolytica CLIB122. It holds 17 reactions and 11 genes.

1. 5-oxo-L-proline amidohydrolase (ATP-hydrolysing)
   ATP + 5-oxoproline + 2 H2O + 0.265682 prot_Q6CF74 => ADP + phosphate + L-glutamate  (cytoplasm)
   Genes: YALI0B09647g

2. gamma-glutamylcysteine synthetase
   ATP + L-cysteine + L-glutamate + 0.00195886 prot_Q6C433 => H+_p+1 + ADP + phosphate + L-gamma-glutamyl-L-cysteine  (cytoplasm)
   Genes: YALI0E30129g

3. glutathione oxidoreductase
   H+_p+1 + NADPH + glutathione disulfide + 7.18841 prot_Q6CES4 => NADP(+) + 2 glutathione  (cytoplasm)
   Genes: YALI0B13398g

4. g-glutamyltransferase
   L-alanine + glutathione + 1.6162 prot_Q6CC93 => L-cysteinylglycine + L-gamma-glutamyl-L-alanine  (cytoplasm)
   Genes: YALI0C11363g

5. glutathione gamma-glutamylaminopeptidase (reversible)
   L-glutamate + L-cysteinylglycine + 0.286032 prot_Q6C2F2 => H2O + glutathione  (cytoplasm)
   Genes: YALI0F08415g

6. glutathione peridoxase
   hydrogen peroxide + 2 glutathione + 1.49239 prot_Q6CCY8 => 2 H2O + glutathione disulfide  (cytoplasm)
   Genes: YALI0C05467g

7. glutathione oxidoreductase
   H+_p+1 + NADPH + glutathione disulfide + 0.015834 prot_Q6C5H4 + 0.00352685 prot_Q6CCY8 => NADP(+) + 2 glutathione  (cytoplasm)
   Genes: YALI0C05467g and YALI0E18029g

8. glutathione peridoxase
   hydrogen peroxide + 2 glutathione + 5.4168 prot_Q6C7A8 => 2 H2O + glutathione disulfide  (cytoplasm)
   Genes: YALI0E02310g

9. glutathione peridoxase (reversible)
   2 H2O + glutathione disulfide + 0.541926 prot_Q6CCY8 => hydrogen peroxide + 2 glutathione  (cytoplasm)
   Genes: YALI0C05467g

10. glutathione gamma-glutamylaminopeptidase
   H2O + glutathione + 1.02046 prot_Q6C2F2 => L-glutamate + L-cysteinylglycine  (cytoplasm)
   Genes: YALI0F08415g

11. glutathione gamma-glutamylaminopeptidase (reversible)
   L-glutamate + L-cysteinylglycine + 0.255723 prot_Q6CBP5 => H2O + glutathione  (cytoplasm)
   Genes: YALI0C16753g

12. glutathione gamma-glutamylaminopeptidase
   H2O + glutathione + 0.521926 prot_Q6CBP5 => L-glutamate + L-cysteinylglycine  (cytoplasm)
   Genes: YALI0C16753g

13. glutathione peridoxase (reversible)
   2 H2O + glutathione disulfide + 0.840358 prot_Q6C7A8 => hydrogen peroxide + 2 glutathione  (cytoplasm)
   Genes: YALI0E02310g

14. glutathione synthetase
   ATP + L-glycine + L-gamma-glutamyl-L-cysteine + 0.276465 prot_Q6CBL1 => H+_p+1 + ADP + phosphate + glutathione  (cytoplasm)
   Genes: YALI0C17831g

15. glutathione oxidoreductase
   NADPH [mitochondrion] + H+_p+1 [mitochondrion] + glutathione disulfide [mitochondrion] + 0.00522068 prot_Q6C0W3 [cytoplasm] + 0.015834 prot_Q6C5H4 [cytoplasm] => NADP(+) [mitochondrion] + 2 glutathione [mitochondrion]
   Genes: YALI0E18029g and YALI0F21219g

16. glutathione peroxidase, mitochondria
   hydrogen peroxide [mitochondrion] + 2 glutathione [mitochondrion] + 1.15137 prot_Q6C0W3 [cytoplasm] => 2 H2O [mitochondrion] + glutathione disulfide [mitochondrion]
   Genes: YALI0F21219g

17. glutathione peroxidase, mitochondria (reversible)
   2 H2O [mitochondrion] + glutathione disulfide [mitochondrion] + 0.381613 prot_Q6C0W3 [cytoplasm] => hydrogen peroxide [mitochondrion] + 2 glutathione [mitochondrion]
   Genes: YALI0F21219g

Genes: YALI0C11363g, YALI0E30129g, YALI0B13398g, YALI0C05467g, YALI0E18029g, YALI0F21219g, YALI0E02310g, YALI0C17831g, YALI0B09647g, YALI0F08415g, YALI0C16753g